Cardiolipin Biosynthesis CL(13:0/a-15:0/i-17:0/18:2(9Z,11Z)) (SMP0271060)

Organism: Mus musculus
Category: Metabolite Pathway / Metabolic

Summary:
Cardiolipin (CL) is an important component of the inner mitochondrial membrane where it constitutes about 20% of the total lipid composition. It is essential for the optimal function of numerous enzymes that are involved in mitochondrial energy metabolism (Wikipedia). Cardiolipin biosynthesis occurs mainly in the mitochondria, but there also exists an alternative synthesis route for CDP-diacylglycerol that takes place in the endoplasmic reticulum. This second route may supplement this pathway. All membrane-localized enzymes are coloured dark green in the image. First, dihydroxyacetone phosphate (or glycerone phosphate) from glycolysis is used by the cytosolic enzyme glycerol-3-phosphate dehydrogenase [NAD(+)] to synthesize sn-glycerol 3-phosphate. Second, the mitochondrial outer membrane enzyme glycerol-3-phosphate acyltransferase esterifies an acyl-group to the sn-1 position of sn-glycerol 3-phosphate to form 1-acyl-sn-glycerol 3-phosphate (lysophosphatidic acid or LPA). Third, the enzyme 1-acyl-sn-glycerol-3-phosphate acyltransferase converts LPA into phosphatidic acid (PA or 1,2-diacyl-sn-glycerol 3-phosphate) by esterifying an acyl-group to the sn-2 position of the glycerol backbone. PA is then transferred to the inner mitochondrial membrane to continue cardiolipin synthesis. Fourth, magnesium-dependent phosphatidate cytidylyltransferase catalyzes the conversion of PA into CDP-diacylglycerol. Fifth, CDP-diacylglycerol--glycerol-3-phosphate 3-phosphatidyltransferase synthesizes phosphatidylglycerophosphate (PGP). Sixth, phosphatidylglycerophosphatase and protein-tyrosine phosphatase dephosphorylates PGP to form phosphatidylglycerol (PG). Last, cardiolipin synthase catalyzes the synthesis of cardiolipin by transferring a phosphatidyl group from a second CDP-diacylglycerol to PG. It requires a divalent metal cation cofactor.

References:
PMID 3027100, PMID 3755721, PMID 3015943, PMID 1721057, PMID 16682971, PMID 16141072